One subsystem of 87883.148 (emmamglass/ProbioticsAndWomensHealth), a genome-scale metabolic model of Burkholderia multivorans: 3 reactions and 3 genes.
The model file names no subsystems; reactions are grouped by the subsystem or pathway that their identifiers have in BiGG, VMH, KEGG or MetaCyc, so a group may be only a fragment of its pathway.
Identifiers like bmk:DM80_4740 are KEGG genes, often of other species, which seem to stand in for this genome's matching genes.

- (+)-7-Isojasmonic acid CoA + Acetyl-CoA <=> 3-Oxo-OPC4-CoA + CoA in the cytosol. rxn07689 (EC 2.3.1.16), encoded by bmk:DM80_4740 or bmul:NP80_2853 or bmul:NP80_575.
- OPC6-CoA + Acetyl-CoA <=> 3-Oxo-OPC8-CoA + CoA in the cytosol. rxn07681 (EC 2.3.1.16), encoded by bmk:DM80_4740 or bmul:NP80_2853 or bmul:NP80_575.
- OPC4-CoA + Acetyl-CoA <=> 3-Oxo-OPC6-CoA + CoA in the cytosol. rxn07685 (EC 2.3.1.16), encoded by bmk:DM80_4740 or bmul:NP80_2853 or bmul:NP80_575.

Subsystem: alpha-Linolenic acid metabolism